No description (dengxiao01/model_contorl), a genome-scale metabolic model of Buchnera aphidicola str. APS (Acyrthosiphon pisum): subsystems with one or two reactions
The model file names no subsystems; reactions are grouped by the subsystem or pathway that their identifiers have in BiGG, VMH, KEGG or MetaCyc, so a group may be only a fragment of its pathway.

Glutamate metabolism
1. mnxr100030, EC 1.4.1.13, 1.4.1.14, 1.4.7.1, 2.4.2.14, 3.5.1.2, 3.5.1.38, 4.3.3.6, 6.3.4.2, 6.3.5.2, 6.3.5.4, 6.3.5.5, 6.3.5.7
   L-glutamine + H2O <=> NH4(+) + L-glutamate  (generic compartment 1)
   Genes: hisH;BU103

Glutamate metabolism;Glutathione metabolism
1. mnxr100074, EC 6.3.2.2
   H(+) + ADP + L-gamma-glutamyl-L-cysteine + phosphate <=> ATP + L-cysteine + L-glutamate  (generic compartment 1)
   Genes: gshA;BU407

Glycine, serine and threonine metabolism;Lysine biosynthesis
1. mnxr100734, EC 1.1.1.3
   H(+) + L-aspartate 4-semialdehyde + NADPH <=> L-homoserine + NADP(+)  (generic compartment 1)
   Genes: thrA;BU194

Amino acid metabolism: Homoserine biosynthesis
1. mnxr100735, EC 1.1.1.3
   NADH + H(+) + L-aspartate 4-semialdehyde <=> L-homoserine + NAD(+)  (generic compartment 1)
   Genes: thrA;BU194

Glycolysis/Gluconeogenesis/Entner-Doudoroff pathway
1. mnxr102547, EC 5.4.2.1, 5.4.2.11, 5.4.2.12
   (2R)-2-phosphoglycerate <=> (2R)-3-phosphoglycerate  (generic compartment 1)
   Genes: gpmA;gpm;BU304

Phenylalanine, tyrosine and tryptophan biosynthesis
1. mnxr103156, EC 5.3.1.24
   1-(2-carboxyphenylamino)-1-deoxy-D-ribulose 5-phosphate <=> N-(5-phospho-beta-D-ribosyl)anthranilate  (generic compartment 1)
   Genes: trpC;trpC/F;BU279
2. mnxr103226, EC 2.5.1.19
   3-phosphoshikimate + phosphoenolpyruvate <=> 5-O-(1-carboxyvinyl)-3-phosphoshikimate + phosphate  (generic compartment 1)
   Genes: aroA;BU311

Transport
1. mnxr105281c1c2, EC 3.6.3.5, 7.2.2.20
   H(+) [generic compartment 1] + ADP [generic compartment 1] + Zn(2+) [generic compartment 1] + phosphate [generic compartment 1] <=> ATP [generic compartment 1] + Zn(2+) [generic compartment 2] + H2O [generic compartment 1]
   Genes: znuC;BU318

Lysine biosynthesis
1. mnxr108727, EC 1.17.1.8
   NADH + (2S,4S)-4-hydroxy-2,3,4,5-tetrahydrodipicolinate + H(+) <=> (S)-2,3,4,5-tetrahydrodipicolinate + NAD(+) + H2O  (generic compartment 1)
   Genes: dapB;BU146
2. mnxr147821, EC 6.3.2.13
   UDP-N-acetyl-alpha-D-muramoyl-L-alanyl-gamma-D-glutamyl-meso-2,6-diaminoheptanedioate + H(+) + ADP + phosphate <=> ATP + meso-2,6-diaminoheptanedioate + UDP-N-acetyl-alpha-D-muramoyl-L-alanyl-D-glutamate  (generic compartment 1)
   Genes: murE;BU221

8-oxo-(d)GTP detoxification I
1. mnxr113234, EC 3.6.1.55, 3.6.1.56, 3.6.1.8, 3.6.1.9
   8-oxo-dGTP + H2O <=> diphosphate + H(+) + 8-oxo-dGMP  (generic compartment 1)
   Genes: mutT;BU202

Amino acid metabolism: Lysine biosynthesis
1. mnxr113514, EC 4.3.3.7
   (2S,4S)-4-hydroxy-2,3,4,5-tetrahydrodipicolinate + H(+) + H2O <=> pyruvate + L-aspartate 4-semialdehyde  (generic compartment 1)
   Genes: dapA;BU096
2. mnxr148597, EC 1.17.1.8
   (2S,4S)-4-hydroxy-2,3,4,5-tetrahydrodipicolinate + H(+) + NADPH <=> (S)-2,3,4,5-tetrahydrodipicolinate + NADP(+) + H2O  (generic compartment 1)
   Genes: dapB;BU146

N6-L-threonylcarbamoyladenosine37-modified tRNA biosynthesis
1. mnxr113802, EC 2.7.7.87
   diphosphate + L-threonylcarbamoyladenylate + H2O <=> L-threonine + ATP + hydrogencarbonate  (generic compartment 1)
   Genes: tsaC;rimN;BU494

Purine metabolism
1. mnxr145113, EC 2.4.2.22, 2.4.2.7, 2.4.2.8
   GMP + diphosphate <=> 5-phospho-alpha-D-ribose 1-diphosphate + guanine  (generic compartment 1)
   Genes: hpt;BU195 or gpt;BU251
2. mnxr190488, EC 2.7.1.25
   adenosine 5'-phosphosulfate + ATP <=> 3'-phosphoadenylyl sulfate + H(+) + ADP  (generic compartment 1)
   Genes: cysC;BU422

Oxidative Phosphorylation
1. mnxr145285, EC 3.1.3.1, 3.1.3.2, 3.6.1.1, 3.6.2.1
   diphosphate + H2O <=> H(+) + 2 phosphate  (generic compartment 1)
   Genes: ppa;BU088

Methionine Metabolism
1. mnxr188373, EC 2.5.1.6
   (S)-S-adenosyl-L-methionine + diphosphate + phosphate <=> ATP + L-methionine + H2O  (generic compartment 1)
   Genes: metK;BU408
2. mnxr145603, EC 2.1.1.14
   tetrahydropteroyltri-L-glutamate + L-methionine <=> L-homocysteine + 5-methyltetrahydropteroyltri-L-glutamate  (generic compartment 1)
   Genes: metE;BU030

One carbon pool by folate
1. mnxr145716, EC 1.5.1.20, 1.5.1.54
   NADH + (6R)-5,10-methylene-5,6,7,8-tetrahydrofolate + H(+) <=> (6S)-5-methyl-5,6,7,8-tetrahydrofolate + NAD(+)  (generic compartment 1)
   Genes: metF;BU046
2. mnxr145718, EC 1.5.1.20, 1.5.1.53
   (6R)-5,10-methylene-5,6,7,8-tetrahydrofolate + H(+) + NADPH <=> (6S)-5-methyl-5,6,7,8-tetrahydrofolate + NADP(+)  (generic compartment 1)
   Genes: metF;BU046

Calvin-Benson-Bassham cycle
1. mnxr146354, EC 5.3.1.6, 5.3.1.9
   D-ribulose 5-phosphate <=> aldehydo-D-ribose 5-phosphate  (generic compartment 1)
   Genes: rpiA;BU411
2. mnxr152016, EC 2.2.1.1
   D-xylulose 5-phosphate + aldehydo-D-ribose 5-phosphate <=> D-sedoheptulose 7-phosphate + D-glyceraldehyde 3-phosphate  (generic compartment 1)
   Genes: tkt;BU094

Glycine, serine and threonine metabolism
1. mnxr146414, EC 4.2.1.20
   (1S,2R)-1-C-(indol-3-yl)glycerol 3-phosphate + L-serine <=> D-glyceraldehyde 3-phosphate + L-tryptophan + H2O  (generic compartment 1)
   Genes: trpA;BU277 or trpB;BU278
2. mnxr162393, EC 2.6.1.52
   O-phospho-L-serine + 2-oxoglutarate <=> 3-phosphooxypyruvate + L-glutamate  (generic compartment 1)
   Genes: serC;BU312

Porphyrin and chlorophyll metabolism
1. mnxr146428, EC 1.3.1.76
   NADH + 2 H(+) + sirohydrochlorin <=> precorrin-2 + NAD(+)  (generic compartment 1)
   Genes: cysG;BU425
2. mnxr146715, EC 2.1.1.107
   2 (S)-S-adenosyl-L-methionine + uroporphyrinogen III <=> 2 S-adenosyl-L-homocysteine + H(+) + precorrin-2  (generic compartment 1)
   Genes: cysG;BU425

D-Glutamine and D-glutamate metabolism
1. mnxr146663, EC 6.3.2.9
   H(+) + ADP + UDP-N-acetyl-alpha-D-muramoyl-L-alanyl-D-glutamate + phosphate <=> D-glutamate + ATP + UDP-N-acetyl-alpha-D-muramoyl-L-alanine  (generic compartment 1)
   Genes: murD;BU218

Cysteine and methionine metabolism
1. mnxr152916, EC 3.2.2.9
   S-adenosyl-L-homocysteine + H2O <=> adenine + S-(5-deoxy-beta-D-ribos-5-yl)-L-homocysteine  (generic compartment 1)
   Genes: mtnN;mtn;BU210

Biotin metabolism
1. mnxr152975, EC 2.6.1.62
   (S)-S-adenosyl-L-methionine + (S)-8-amino-7-oxononanoate <=> (7R,8S)-7,8-diammoniononanoate + S-adenosyl-4-methylsulfanyl-2-oxobutanoate  (generic compartment 1)
   Genes: bioA;BU292

Biomass and maintenance functions
1. mnxr153054, EC 2.3.1.193, 2.7.1.1, 2.7.1.2, 2.7.11.24, 3.1.3.1, 3.1.3.2, 3.1.3.29, 3.4.21.53, 3.6.1.-, 3.6.1.15, 3.6.1.3, 3.6.1.5, 3.6.1.8, 3.6.2.1, 3.6.3.1, 3.6.3.10, 3.6.3.11, 3.6.3.12, 3.6.3.14, 3.6.3.15, 3.6.3.16, 3.6.3.17, 3.6.3.18, 3.6.3.19, 3.6.3.2, 3.6.3.20, 3.6.3.21, 3.6.3.22, 3.6.3.23, 3.6.3.24, 3.6.3.25, 3.6.3.26, 3.6.3.27, 3.6.3.28, 3.6.3.29, 3.6.3.3, 3.6.3.30, 3.6.3.31, 3.6.3.32, 3.6.3.33, 3.6.3.34, 3.6.3.35, 3.6.3.36, 3.6.3.37, 3.6.3.38, 3.6.3.39, 3.6.3.4, 3.6.3.40, 3.6.3.41, 3.6.3.42, 3.6.3.43, 3.6.3.44, 3.6.3.46, 3.6.3.47, 3.6.3.48, 3.6.3.49, 3.6.3.5, 3.6.3.50, 3.6.3.51, 3.6.3.52, 3.6.3.53, 3.6.3.54, 3.6.3.55, 3.6.3.6, 3.6.3.7, 3.6.3.8, 3.6.3.9, 3.6.4.1, 3.6.4.10, 3.6.4.11, 3.6.4.12, 3.6.4.13, 3.6.4.2, 3.6.4.3, 3.6.4.4, 3.6.4.5, 3.6.4.6, 3.6.4.7, 3.6.4.8, 3.6.4.9, 5.6.1.1, 5.6.1.7, 5.6.1.8, 7.1.2.1, 7.1.2.2, 7.6.2.1, 7.6.2.2
   H(+) + ADP + phosphate <=> ATP + H2O  (generic compartment 1)
   Genes: deaD;csdA;BU372 or dnaB;BU546 or rep;BU598 or uup;BU364

Biosynthesis of steroids
1. mnxr153215, EC 2.7.7.60
   CTP + H(+) + 2-C-methyl-D-erythritol 4-phosphate <=> diphosphate + 4-CDP-2-C-methyl-D-erythritol  (generic compartment 1)
   Genes: ispD;BU420
2. mnxr188381, EC 4.6.1.12
   CMP + 2-C-methyl-D-erythritol 2,4-cyclic diphosphate <=> 4-CDP-2-C-methyl-D-erythritol 2-phosphate  (generic compartment 1)
   Genes: ispF;BU419

Thiamine metabolism
1. mnxr153417, EC 2.2.1.7
   CO2 + 1-deoxy-D-xylulose 5-phosphate <=> H(+) + pyruvate + D-glyceraldehyde 3-phosphate  (generic compartment 1)
   Genes: dxs;BU464

Methane metabolism
1. mnxr153519, EC 4.1.2.13, 4.1.2.40
   beta-D-fructose 1,6-bisphosphate <=> D-glyceraldehyde 3-phosphate + dihydroxyacetone phosphate  (generic compartment 1)
   Genes: fbaA;fba;BU451

Pantothenate and CoA biosynthesis
1. mnxr173045, EC 1.1.1.383, 1.1.1.86
   (2S)-2-acetolactate + H(+) + NADPH <=> NADP(+) + (2R)-2,3-dihydroxy-3-methylbutanoate  (generic compartment 1)
   Genes: ilvC;BU599

Glycine and Serine Metabolism
1. mnxr188117, EC 2.1.2.1
   (6R)-5,10-methylene-5,6,7,8-tetrahydrofolate + glycine + H2O <=> (6S)-5,6,7,8-tetrahydrofolate + L-serine  (generic compartment 1)
   Genes: glyA;BU289

Folate Metabolism
1. mnxr188454, EC 1.5.1.15, 3.5.4.9
   (6S)-10-formyltetrahydrofolate + H(+) <=> 5,10-methenyltetrahydrofolate + H2O  (generic compartment 1)
   Genes: folD;BU486
2. mnxr188456, EC 1.5.1.15, 1.5.1.5
   (6R)-5,10-methylene-5,6,7,8-tetrahydrofolate + NADP(+) <=> 5,10-methenyltetrahydrofolate + NADPH  (generic compartment 1)
   Genes: folD;BU486

NAD Metabolism
1. mnxr188513, EC 2.7.7.1, 2.7.7.18
   deamido-NAD(+) + diphosphate <=> nicotinate beta-D-ribonucleotide + H(+) + ATP  (generic compartment 1)
   Genes: nadD;BU446

Pyruvate metabolism
1. mnxr188714, EC 2.3.1.19, 2.3.1.8
   acetyl-CoA + phosphate <=> acetyl phosphate + CoA  (generic compartment 1)
   Genes: pta;BU176
2. mnxr95269, EC 2.7.2.1, 2.7.2.15, 2.7.2.2
   acetate + ATP <=> acetyl phosphate + ADP  (generic compartment 1)
   Genes: ackA;BU175

Nucleotides
1. mnxr188820, EC 2.7.7.4
   adenosine 5'-phosphosulfate + diphosphate <=> H(+) + ATP + sulfate  (generic compartment 1)
   Genes: cysD;BU424 or cysN;BU423

Cysteine metabolism;Sulfur metabolism
1. mnxr188826, EC 2.3.1.30
   acetyl-CoA + L-serine <=> O-acetyl-L-serine + CoA  (generic compartment 1)
   Genes: cysE;BU054

Methionine metabolism;Urea cycle and metabolism of amino groups
1. mnxr190686, EC 2.5.1.16
   S-methyl-5'-thioadenosine + spermidine + H(+) <=> S-adenosyl 3-(methylsulfanyl)propylamine + putrescine  (generic compartment 1)
   Genes: speE;BU209

Cofactor and Prosthetic Group Biosynthesis, Pantothenate and CoA Biosynthesis
1. mnxr190696, EC 2.7.7.3
   3'-dephospho-CoA + diphosphate <=> H(+) + (R)-4'-phosphopantetheine + ATP  (generic compartment 1)
   Genes: coaD;BU583

Biosynthesis of steroids: Terpenoid backbone synthesis
1. mnxr191085, EC 2.5.1.1, 2.5.1.10, 2.5.1.29
   (2E)-geranyl diphosphate + isopentenyl diphosphate <=> (2E,6E)-farnesyl diphosphate + diphosphate  (generic compartment 1)
   Genes: ispA;BU465

ROS Detoxification
1. mnxr191196, EC 1.15.1.1
   2 superoxide + 2 H(+) <=> H2O2 + O2  (generic compartment 1)
   Genes: sodA;BU189

5'-deoxyadenosine degradation II
1. mnxr192382, EC 3.2.2.9
   5'-deoxyadenosine + H2O <=> 5-deoxy-D-ribose + adenine  (generic compartment 1)
   Genes: mtnN;mtn;BU210

Terpenoid backbone biosynthesis
1. mnxr195388, EC 2.5.1.31
   (2E,6E)-farnesyl diphosphate + 8 isopentenyl diphosphate <=> di-trans,octa-cis-undecaprenyl diphosphate + 8 diphosphate  (generic compartment 1)
   Genes: uppS;BU236

Amino acid metabolism: Proline and Arginine metabolism
1. mnxr95388, EC 2.6.1.11
   N-acetyl-L-glutamate 5-semialdehyde + L-glutamate <=> 2-oxoglutarate + N(2)-acetyl-L-ornithine  (generic compartment 1)
   Genes: argD;dapC;BU534